One subsystem of Andres (Talon-Jost/SynCom), a genome-scale metabolic model of an organism or community that the file does not name: 6 reactions and 8 genes.

1. L-Tryptophan:2-oxoglutarate aminotransferase, EC 2.6.1.1, 2.6.1.57, 2.6.1.27
   2-Oxoglutarate + L-Tryptophan <=> L-Glutamate + Indolepyruvate  (cytosol)
   Genes: gnl_DSMZ_unitig_0_quiver_consensus_1770582_1769404 or gnl_DSMZ_unitig_0_quiver_consensus_2192522_2191335 or gnl_DSMZ_unitig_0_quiver_consensus_2870166_2871335 or gnl_DSMZ_unitig_0_quiver_consensus_5785634_5786785

2. L-Phenylalanine:2-oxoglutarate aminotransferase, EC 2.6.1.57
   2-Oxoglutarate + L-Phenylalanine <=> L-Glutamate + Phenylpyruvate  (cytosol)
   Genes: gnl_DSMZ_unitig_0_quiver_consensus_1770582_1769404 or gnl_DSMZ_unitig_0_quiver_consensus_2192522_2191335 or gnl_DSMZ_unitig_0_quiver_consensus_2870166_2871335 or gnl_DSMZ_unitig_0_quiver_consensus_5785634_5786785

3. 5-Hydroxy-L-tryptophan:2-oxoglutarate aminotransferase, EC 2.6.1.1, 2.6.1.57, 2.6.1.27
   2-Oxoglutarate + 5-Hydroxy-L-tryptophan <=> L-Glutamate + 5-Hydroxyindolepyruvate  (cytosol)
   Genes: gnl_DSMZ_unitig_0_quiver_consensus_1770582_1769404 or gnl_DSMZ_unitig_0_quiver_consensus_2192522_2191335 or gnl_DSMZ_unitig_0_quiver_consensus_2870166_2871335 or gnl_DSMZ_unitig_0_quiver_consensus_5785634_5786785

4. L-arogenate hydro-lyase (decarboxylating; L-phenylalanine-forming), EC 4.2.1.51
   H+ + Pretyrosine => H2O + CO2 + L-Phenylalanine  (cytosol)
   Genes: gnl_DSMZ_unitig_0_quiver_consensus_1670687_1669998 or gnl_DSMZ_unitig_0_quiver_consensus_4976810_4975719

5. Chorismate pyruvatemutase, EC 5.4.99.5
   Chorismate => Prephenate  (cytosol)
   Genes: gnl_DSMZ_unitig_0_quiver_consensus_3318913_3317789 or gnl_DSMZ_unitig_0_quiver_consensus_4908018_4909316 or gnl_DSMZ_unitig_0_quiver_consensus_4976810_4975719

6. prephenate hydro-lyase (decarboxylating; phenylpyruvate-forming), EC 4.2.1.51
   H+ + Prephenate => H2O + CO2 + Phenylpyruvate  (cytosol)
   Genes: gnl_DSMZ_unitig_0_quiver_consensus_1670687_1669998 or gnl_DSMZ_unitig_0_quiver_consensus_4976810_4975719

Subsystem: L-phenylalanine biosynthesis I